Amino sugar and nucleotide sugar metabolism in Paracoccus denitrificans
Subsystem of Paracoccus_MinimalMedia_exchanges (Riemer1818/cattlelyst_models_2021), a genome-scale metabolic model of Paracoccus denitrificans. It holds 16 reactions and 19 genes.
The model file names no subsystems; reactions are grouped by the subsystem or pathway that their identifiers have in BiGG, VMH, KEGG or MetaCyc, so a group may be only a fragment of its pathway.

1. CDPglucose 4,6-hydro-lyase, EC 4.2.1.45
   CDP-glucose -> H2O + CDP-4-dehydro-6-deoxy-D-glucose  (cytosol_0)
   Genes: fig|266.10.peg.418 or fig|266.10.peg.4265

2. N-Acetyl-D-glucosamine 1-phosphate 1,6-phosphomutase, EC 5.4.2.3
   N-Acetyl-D-glucosamine 6-phosphate <-> N-Acetyl-D-glucosamine1-phosphate  (cytosol_0)
   Genes: fig|266.10.peg.4997

3. UTP:N-acetyl-alpha-D-glucosamine-1-phosphate uridylyltransferase, EC 2.7.7.23
   UTP + N-Acetyl-D-glucosamine1-phosphate <-> PPi + UDP-N-acetylglucosamine  (cytosol_0)
   Genes: (fig|266.10.peg.4164 and fig|266.10.peg.4164) or fig|266.10.peg.3583

4. UDP-N-acetyl-D-glucosamine 4-epimerase, EC 5.1.3.2, 5.1.3.7
   UDP-N-acetylglucosamine <-> UDP-N-acetyl-D-galactosamine  (cytosol_0)
   Genes: fig|266.10.peg.30 or fig|266.10.peg.5075 or fig|266.10.peg.3394

5. Phosphoenolpyruvate UDP N acetyl D glucosamine 1 carboxyvinyl transferase, EC 2.5.1.7
   UDP-N-acetylglucosamine + Phosphoenolpyruvate <-> Phosphate + UDP-N-acetylglucosamine enolpyruvate  (cytosol_0)
   Genes: fig|266.10.peg.1382

6. UDP-N-acetylmuramate:NADP+ oxidoreductase, EC 1.1.1.158, 1.3.1.98
   NADP + UDP-MurNAc <-> NADPH + H+ + UDP-N-acetylglucosamine enolpyruvate  (cytosol_0)
   Genes: fig|266.10.peg.3649

7. N-Acetyl-D-glucosamine-6-phosphate amidohydrolase, EC 3.5.1.25
   H2O + N-Acetyl-D-glucosamine 6-phosphate <-> Acetate + D-Glucosamine phosphate  (cytosol_0)
   Genes: fig|266.10.peg.2407

8. D glucosamine 6 phosphate aminohydrolase ketol isomerizing, EC 3.5.99.6
   H2O + D-Glucosamine phosphate -> NH3 + D-fructose-6-phosphate  (cytosol_0)
   Genes: fig|266.10.peg.2408

9. D-Glucosamine 1-phosphate 1,6-phosphomutase, EC 5.4.2.10
   D-Glucosamine1-phosphate <-> D-Glucosamine phosphate  (cytosol_0)
   Genes: fig|266.10.peg.1196

10. UDP glucose 4 6 hydro lyase UDP 4 dehydro 6 deoxy D glucose forming, EC 4.2.1.76
   UDP-glucose <-> H2O + UDP-4-oxo-6-deoxy-D-glucose  (cytosol_0)
   Genes: fig|266.10.peg.686

11. N-Acetyl-D-glucosamine 6-phosphate 2-epimerase, EC 5.1.3.9
   N-Acetyl-D-glucosamine 6-phosphate <-> N-Acetylmannosamine 6-phosphate  (cytosol_0)
   Genes: fig|266.10.peg.1010

12. UDP-6-sulfo-6-deoxyglucose sulfohydrolase, EC 3.13.1.1
   UDP-glucose + Sulfite <-> H2O + UDP-6-sulfoquinovose  (cytosol_0)
   Genes: fig|266.10.peg.2575

13. UTP beta L arabinose 1 phosphate uridylyltransferase, EC 2.7.7.64
   UTP + beta-L-Arabinose 1-phosphate <-> PPi + UDP-L-arabinose  (cytosol_0)
   Genes: fig|266.10.peg.303

14. Acetyl-CoA:D-glucosamine-1-phosphate N-acetyltransferase, EC 2.3.1.157
   Acetyl-CoA + D-Glucosamine1-phosphate -> CoA + H+ + N-Acetyl-D-glucosamine1-phosphate  (cytosol_0)
   Genes: fig|266.10.peg.4164 and fig|266.10.peg.4164

15. N acetyl D glucosamine 2 epimerase, EC 2.7.1.59, 5.1.3.8
   N-Acetyl-D-glucosamine <-> N-Acetyl-D-mannosamine  (cytosol_0)
   Genes: fig|266.10.peg.4228

16. phosphoenolpyruvate N acetyl D mannosamine C 1 carboxyvinyltransferase phosphate hydrolysing 2 carboxy 2 oxoethyl forming, EC 2.5.1.56, 4.1.3.19
   H2O + Phosphoenolpyruvate + N-Acetyl-D-mannosamine -> Phosphate + Neu5Ac  (cytosol_0)
   Genes: fig|266.10.peg.27